Valine, leucine, and isoleucine metabolism in an organism or community that the file does not name
Subsystem of NT5001 (franciscozorrilla/melanie_screen_GEMs), a genome-scale metabolic model of an organism or community that the file does not name. It holds 15 reactions and 12 genes.
The model file names no subsystems; reactions are grouped by the subsystem or pathway that their identifiers have in BiGG, VMH, KEGG or MetaCyc, so a group may be only a fragment of its pathway.

1. Acetolactate synthase (ACLS), EC 2.2.1.6
   H+ + 2 Pyruvate => (S)-2-Acetolactate + CO2  (cytosol)
   Genes: NZ_AP025240_1_2263 or NZ_AP025240_1_2548 or NZ_AP025240_1_2549 or (NZ_AP025240_1_2263 and NZ_AP025240_1_2548) or (NZ_AP025240_1_2548 and NZ_AP025240_1_2549)

2. Dihydroxy-acid dehydratase (2,3-dihydroxy-3-methylbutanoate) (DHAD1), EC 4.2.1.9
   (R)-2,3-Dihydroxy-3-methylbutanoate => 3-Methyl-2-oxobutanoate + H2O  (cytosol)
   Genes: NZ_AP025240_1_2547

3. 2-isopropylmalate synthase (IPPS), EC 2.3.3.13
   3-Methyl-2-oxobutanoate + Acetyl-CoA + H2O => 3-Carboxy-3-hydroxy-4-methylpentanoate + CoA + H+  (cytosol)
   Genes: NZ_AP025240_1_1993 or NZ_AP025240_1_1996

4. 2-isopropylmalate hydratase (IPPMIb), EC 4.2.1.33
   2-Isopropylmaleate + H2O <=> 3-Carboxy-3-hydroxy-4-methylpentanoate  (cytosol)
   Genes: NZ_AP025240_1_1994 or (NZ_AP025240_1_1994 and NZ_AP025240_1_1995)

5. Valine transaminase (VALTA), EC 2.6.1.6
   2-Oxoglutarate + L-Valine <=> 3-Methyl-2-oxobutanoate + L-Glutamate  (cytosol)
   Genes: NZ_AP025240_1_269

6. Isoleucine transaminase (ILETA), EC 2.6.1.42
   2-Oxoglutarate + L-Isoleucine <=> (S)-3-Methyl-2-oxopentanoate + L-Glutamate  (cytosol)
   Genes: NZ_AP025240_1_269

7. Leucine transaminase (LEUTA), EC 2.6.1.67
   2-Oxoglutarate + L-Leucine <=> 4-Methyl-2-oxopentanoate + L-Glutamate  (cytosol)
   Genes: NZ_AP025240_1_269

8. L leucine dehydrogenase (LLEUDr), EC 1.4.1.9
   H2O + L-Leucine + NAD+ <=> 4-Methyl-2-oxopentanoate + H+ + NADH + Ammonium  (cytosol)

9. 3-isopropylmalate dehydrogenase (IPMD), EC 1.1.1.85
   3-Carboxy-2-hydroxy-4-methylpentanoate + NAD+ => 3-Carboxy-4-methyl-2-oxopentanoate + H+ + NADH  (cytosol)
   Genes: NZ_AP025240_1_1997

10. 2-Oxo-4-methyl-3-carboxypentanoate decarboxylation (OMCDC), EC 1.1.1.85
   3-Carboxy-4-methyl-2-oxopentanoate + H+ => 4-Methyl-2-oxopentanoate + CO2  (cytosol)
   Genes: NZ_AP025240_1_1997 (can also be spontaneous)

11. 3-isopropylmalate dehydratase (IPPMIa), EC 4.2.1.33
   3-Carboxy-2-hydroxy-4-methylpentanoate <=> 2-Isopropylmaleate + H2O  (cytosol)
   Genes: NZ_AP025240_1_1994 or (NZ_AP025240_1_1994 and NZ_AP025240_1_1995)

12. L-threonine deaminase (THRD_L), EC 4.3.1.19
   L-Threonine => 2-Oxobutanoate + Ammonium  (cytosol)
   Genes: NZ_AP025240_1_2454 or NZ_AP025240_1_3860

13. 2-aceto-2-hydroxybutanoate synthase (ACHBS), EC 2.2.1.6
   2-Oxobutanoate + H+ + Pyruvate => (S)-2-Aceto-2-hydroxybutanoate + CO2  (cytosol)
   Genes: NZ_AP025240_1_2263 or NZ_AP025240_1_2548 or NZ_AP025240_1_2549 or (NZ_AP025240_1_2263 and NZ_AP025240_1_2548) or (NZ_AP025240_1_2548 and NZ_AP025240_1_2549)

14. Ketol-acid reductoisomerase (2-Acetolactate) (KARA2), EC 1.1.1.86
   (S)-2-Aceto-2-hydroxybutanoate + H+ + NADPH <=> (R)-2,3-Dihydroxy-3-methylpentanoate + NADP+  (cytosol)

15. Dihydroxy-acid dehydratase (2,3-dihydroxy-3-methylpentanoate) (DHAD2), EC 4.2.1.9
   (R)-2,3-Dihydroxy-3-methylpentanoate => (S)-3-Methyl-2-oxopentanoate + H2O  (cytosol)
   Genes: NZ_AP025240_1_2547

Genes: NZ_AP025240_1_2263, NZ_AP025240_1_2548, NZ_AP025240_1_2549, NZ_AP025240_1_2547, NZ_AP025240_1_269, NZ_AP025240_1_1997, NZ_AP025240_1_1994, NZ_AP025240_1_1995, NZ_AP025240_1_1993, NZ_AP025240_1_1996, NZ_AP025240_1_2454, NZ_AP025240_1_3860